A KEGG organism pathway
Organism: Salmonella enterica subsp. enterica serovar Typhimurium 138736 (Prokaryotes > Bacteria > Enterobacteria > Salmonella)
Derived from the reference map by orthology, which does not show that the pathway is active here.

[Reaction sequence 1]
1) 5-Phospho-alpha-D-ribose 1-diphosphate <=> 1-(5-Phospho-D-ribosyl)-ATP. 1-(5-Phospho-D-ribosyl)-ATP + Diphosphate <=> ATP + 5-Phospho-alpha-D-ribose 1-diphosphate (R01071, EC 2.4.2.17). Catalysed by ATP phosphoribosyltransferase: hisG (CY43_11170).
2) 1-(5-Phospho-D-ribosyl)-ATP => Phosphoribosyl-AMP. 1-(5-Phospho-D-ribosyl)-ATP + H2O <=> Phosphoribosyl-AMP + Diphosphate (R04035, EC 3.6.1.31). Catalysed by phosphoribosyl-AMP cyclohydrolase / phosphoribosyl-ATP pyrophosphohydrolase: CY43_11205.
3) Phosphoribosyl-AMP => 5-(5-Phospho-D-ribosylaminoformimino)-1-(5-phosphoribosyl)-imidazole-4-carboxamide. Phosphoribosyl-AMP + H2O <=> 5-(5-Phospho-D-ribosylaminoformimino)-1-(5-phosphoribosyl)-imidazole-4-carboxamide (R04037, EC 3.5.4.19). Catalysed by phosphoribosyl-AMP cyclohydrolase / phosphoribosyl-ATP pyrophosphohydrolase: CY43_11205.
4) 5-(5-Phospho-D-ribosylaminoformimino)-1-(5-phosphoribosyl)-imidazole-4-carboxamide <=> N-(5'-Phospho-D-1'-ribulosylformimino)-5-amino-1-(5''-phospho-D-ribosyl)-4-imidazolecarboxamide (R04640, EC 5.3.1.16). Catalysed by phosphoribosylformimino-5-aminoimidazole carboxamide ribotide isomerase: CY43_11195.
5) N-(5'-Phospho-D-1'-ribulosylformimino)-5-amino-1-(5''-phospho-D-ribosyl)-4-imidazolecarboxamide => D-erythro-1-(Imidazol-4-yl)glycerol 3-phosphate. N-(5'-Phospho-D-1'-ribulosylformimino)-5-amino-1-(5''-phospho-D-ribosyl)-4-imidazolecarboxamide + L-Glutamine <=> D-erythro-1-(Imidazol-4-yl)glycerol 3-phosphate + 1-(5'-Phosphoribosyl)-5-amino-4-imidazolecarboxamide + L-Glutamate (R04558, EC 4.3.2.10). Catalysed by imidazole glycerol-phosphate synthase subunit HisF: CY43_11200; imidazole glycerol-phosphate synthase subunit HisH: hisH (CY43_11190).
6) D-erythro-1-(Imidazol-4-yl)glycerol 3-phosphate => 3-(Imidazol-4-yl)-2-oxopropyl phosphate. D-erythro-1-(Imidazol-4-yl)glycerol 3-phosphate <=> 3-(Imidazol-4-yl)-2-oxopropyl phosphate + H2O (R03457, EC 4.2.1.19). Catalysed by imidazoleglycerol-phosphate dehydratase / histidinol-phosphatase: CY43_11185.
7) 3-(Imidazol-4-yl)-2-oxopropyl phosphate <=> L-Histidinol phosphate. L-Histidinol phosphate + 2-Oxoglutarate <=> 3-(Imidazol-4-yl)-2-oxopropyl phosphate + L-Glutamate (R03243, EC 2.6.1.9). Catalysed by histidinol-phosphate aminotransferase: CY43_11180.
8) L-Histidinol phosphate => L-Histidinol. L-Histidinol phosphate + H2O <=> L-Histidinol + Orthophosphate (R03013, EC 3.1.3.15). Catalysed by imidazoleglycerol-phosphate dehydratase / histidinol-phosphatase: CY43_11185.
9) L-Histidinol => L-Histidinal. L-Histidinol + NAD+ <=> L-Histidinal + NADH + H+ (R03012, EC 1.1.1.23). Catalysed by histidinol dehydrogenase: hisD (CY43_11175).
10) L-Histidinal => L-Histidine. L-Histidinal + H2O + NAD+ <=> L-Histidine + NADH + H+ (R01163, EC 1.1.1.23). Catalysed by histidinol dehydrogenase: hisD.

[Reaction sequence 2 (genes listed for only part of it)]
1) L-Histidine => Urocanate. L-Histidine <=> Urocanate + Ammonia (R01168, EC 4.3.1.3). Catalysed by histidine ammonia-lyase: CY43_04255.
2) Urocanate => 4-Imidazolone-5-propanoate. 4-Imidazolone-5-propanoate <=> Urocanate + H2O (R02914, EC 4.2.1.49). Catalysed by urocanate hydratase: CY43_04250.
3) 4-Imidazolone-5-propanoate => N-Formimino-L-glutamate. 4-Imidazolone-5-propanoate + H2O <=> N-Formimino-L-glutamate (R02288, EC 3.5.2.7). Catalysed by imidazolonepropionase: CY43_04235.
4) N-Formimino-L-glutamate => N-Formyl-L-glutamate. Reaction R02286. No gene is listed for this step.
5) N-Formyl-L-glutamate => L-Glutamate. Reaction R00525. No gene is listed for this step.
Alternative to steps 4-5: N-Formimino-L-glutamate => L-Glutamate. N-Formimino-L-glutamate + H2O <=> L-Glutamate + Formamide (R02285, EC 3.5.3.8). Catalysed by formiminoglutamase: CY43_04240.

[Further reactions]
L-Glutamate + L-Cysteine => gamma-L-Glutamyl-L-cysteine. ATP + L-Glutamate + L-Cysteine <=> ADP + Orthophosphate + gamma-L-Glutamyl-L-cysteine (R00894, EC 6.3.2.2). Catalysed by glutamate---cysteine ligase: CY43_14730.

[Compounds on the reference map, across all species]
L-Glutamate; 2-Oxoglutarate; L-Aspartate; 5-Phospho-alpha-D-ribose 1-diphosphate; L-Histidine; Carnosine; Histamine; N-Formimino-L-glutamate; Urocanate; L-Histidinol; N-Formyl-L-aspartate; N-Formyl-L-glutamate; L-Histidinol phosphate; N(pi)-Methyl-L-histidine; beta-Alanyl-N(pi)-methyl-L-histidine; 3-(Imidazol-4-yl)-2-oxopropyl phosphate; L-Histidinal; 1-(5-Phospho-D-ribosyl)-ATP; Phosphoribosyl-AMP; Imidazole-4-acetate; Imidazol-5-yl-pyruvate; N-Formimino-L-aspartate; 4-Imidazolone-5-propanoate; 1-(5-Phosphoribosyl)imidazole-4-acetate; D-erythro-1-(Imidazol-4-yl)glycerol 3-phosphate; 1-(5'-Phosphoribosyl)-5-amino-4-imidazolecarboxamide; 5-(5-Phospho-D-ribosylaminoformimino)-1-(5-phosphoribosyl)-imidazole-4-carboxamide; N-(5'-Phospho-D-1'-ribulosylformimino)-5-amino-1-(5''-phospho-D-ribosyl)-4-imidazolecarboxamide; N-Methylhistamine; Imidazole-4-acetaldehyde; (1-Ribosylimidazole)-4-acetate; 4-Imidazolone-5-acetate; 4-(beta-Acetylaminoethyl)imidazole; Hydantoin-5-propionate; Imidazole lactate; Ergothioneine; Thiourocanic acid; 4-Oxoglutaramate; Hercynine; Methylimidazole acetaldehyde; Methylimidazoleacetic acid; N-Carbamyl-L-glutamate; Isoglutamine; Formylisoglutamine; Dihydrourocanate; S-(Hercyn-2-yl)-L-cysteine S-oxide; gamma-L-Glutamyl-S-(hercyn-2-yl)-L-cysteine S-oxide

Name of this pathway: Histidine metabolism - Salmonella enterica subsp. enterica serovar Typhimurium 138736
KEGG pathway seni00340
Class: Metabolism > Amino acid metabolism

[Modules complete in this genome]
Histidine biosynthesis, PRPP => histidine (M00026)
Histidine degradation, histidine => N-formiminoglutamate => glutamate (M00045)

[Related pathways]
Pentose phosphate pathway; Purine metabolism; Alanine, aspartate and glutamate metabolism
